L-methionine degradation III in an organism or community that the file does not name
Subsystem of L_lactis_310 (DriesClose/Validation-PaRMMoSaHN), a genome-scale metabolic model of an organism or community that the file does not name. It holds 18 reactions and 11 genes.

- H+ + Pyruvate + TPP → CO2 + 2-Hydroxyethyl-ThPP in the cytosol. pyruvate:thiamin diphosphate acetaldehydetransferase (decarboxylating) (EC 2.2.1.6, 4.1.3.18), encoded by MAHDIM_00660 and (MAHDIM_00665 or MAHDIM_06900) and (MAHDIM_06735 or MAHDIM_06895 or MAHDIM_11745).
- NAD + Ethanol ⇌ H+ + NADH + Acetaldehyde in the cytosol. Ethanol:NAD+ oxidoreductase (EC 1.1.1.1), encoded by MAHDIM_12250.
- NAD + Glycerol ⇌ H+ + NADH + D-Glyceraldehyde in the cytosol. Glycerol:NAD+ oxidoreductase (EC 1.1.1.1), encoded by MAHDIM_01965 or MAHDIM_02315 or MAHDIM_10890 or MAHDIM_12250.
- NAD + Retinol ⇌ H+ + NADH + Retinal in the cytosol. Retinol:NAD+ oxidoreductase (EC 1.1.1.1), encoded by MAHDIM_00735 or MAHDIM_12250.
- H+ + NADH + Propanal ⇌ NAD + Optal in the cytosol. Propane-1,3-diol:NAD+ 1-oxidoreductase (EC 1.1.1.1), encoded by MAHDIM_12250.
- NAD + 2-phenylethanol ⇌ H+ + NADH + alpha-Tolualdehyde in the cytosol. Phenylethylalcohol:NAD+ oxidoreductase (EC 1.1.1.1), encoded by MAHDIM_12250.
- NAD + Tyrosol ⇌ H+ + NADH + 4-Hydroxyphenylacetaldehyde in the cytosol. 4-Hydroxyphenylethanol:NAD+ oxidoreductase (EC 1.1.1.1), encoded by MAHDIM_12250.
- NAD + 5beta-Cholestane-3alpha,7alpha,26-triol ⇌ H+ + NADH + 3alpha,7alpha-Dihydroxy-5beta-cholestan-26-al in the cytosol. rxn03282 (EC 1.1.1.1), encoded by MAHDIM_12250.
- NAD + 3,4-Dihydroxyphenylethyleneglycol ⇌ H+ + NADH + 3,4-Dihydroxymandelaldehyde in the cytosol. 3,4-Dihydroxyphenylethyleneglycol:NAD+ oxidoreductase (EC 1.1.1.1), encoded by MAHDIM_12250.
- NAD + Isoamyl alcohol ⇌ H+ + NADH + 3-Methylbutanal in the cytosol. 3-Methylbutanol:NAD(P) oxidoreductase (EC 1.1.1.1), encoded by MAHDIM_12250.
- NAD + 1-Naphthalenemethanol ⇌ H+ + NADH + 1-Naphthaldehyde in the cytosol. 1-hydroxymethylnaphthalene:NAD+ oxidoreductase (EC 1.1.1.1), encoded by MAHDIM_12250.
- NAD + (2-Naphthyl)methanol ⇌ H+ + NADH + 2-Naphthaldehyde in the cytosol. (2-naphthyl)methanol:NAD+ oxidoreductase (EC 1.1.1.1), encoded by MAHDIM_12250.
- H+ + NADH + Chloral hydrate → H2O + NAD + Trichloroethanol in the cytosol. Trichloroethanol:NAD+ oxidoreductase (EC 1.1.1.1), encoded by MAHDIM_12250.
- H+ + NADH + Aldophosphamide ⇌ NAD + Alcophosphamide in the cytosol. alcophosphamide:NAD+ oxidoreductase (EC 1.1.1.1), encoded by MAHDIM_12250.
- NAD + 2-Phenyl-1,3-propanediol monocarbamate ⇌ H+ + NADH + 3-Carbamoyl-2-phenylpropionaldehyde in the cytosol. 2-phenyl-1,3-propanediol monocarbamate:NAD+ oxidoreductase (EC 1.1.1.1), encoded by MAHDIM_12250.
- NAD + 4-Hydroxy-5-phenyltetrahydro-1,3-oxazin-2-one ⇌ H+ + NADH + 5-Phenyl-1,3-oxazinane-2,4-dione in the cytosol. 4-hydroxy-5-phenyltetrahydro-1,3-oxazin-2-one:NAD+ oxidoreductase (EC 1.1.1.1), encoded by MAHDIM_12250.
- NAD + trans-3-Chloro-2-propene-1-ol ⇌ H+ + NADH + 3-Chloroallyl aldehyde in the cytosol. trans-3-Chloro-2-propene-1-ol:NAD+ oxidoreductase (EC 1.1.1.1), encoded by MAHDIM_12250.
- NAD + cis-3-Chloro-2-propene-1-ol ⇌ H+ + NADH + cis-3-Chloroallyl aldehyde in the cytosol. cis-3-Chloro-2-propene-1-ol:NAD+ oxidoreductase (EC 1.1.1.1), encoded by MAHDIM_12250.

Genes: MAHDIM_00660, MAHDIM_00665, MAHDIM_06900, MAHDIM_06735, MAHDIM_06895, MAHDIM_11745, MAHDIM_12250, MAHDIM_01965, MAHDIM_02315, MAHDIM_10890, MAHDIM_00735